Triacylglycerol Degradation TG(16:0/20:1(13Z)/20:0) (SMP0012583, PW013446)

Organism: Arabidopsis thaliana
Category: Metabolic

Reactions and transport
1. Water + TG(16:0/20:1(13Z)/20:0) => Arachidic acid + DG(16:0/20:1(13Z)/0:0) + Hydrogen Ion; catalyst: triacylglycerol lipase (SDP1); EC 3.1.1.3
2. Water + DG(16:0/20:1(13Z)/0:0) => Palmitic acid + Hydrogen Ion + MG(0:0/20:1(13Z)/0:0); catalyst: diglyceride lipase (?); EC 3.1.1.34/3.1.1.79
3. MG(0:0/20:1(13Z)/0:0) => MG(20:1(13Z)/0:0/0:0); spontaneous
4. Water + MG(20:1(13Z)/0:0/0:0) => Glycerol + Paullinic acid + Hydrogen Ion; catalyst: acylhydrolase (DSEL); EC 3.1.1.23
5. Glycerol + Adenosine triphosphate <=> Adenosine diphosphate + Hydrogen Ion + Glycerol 3-phosphate; catalyst: glycerol kinase (NHO1); EC 2.7.1.30
6. Transport: Glycerol 3-phosphate [Cytosol] => Glycerol 3-phosphate [Mitochondrial Inner Membrane]; transporter: glycerol 3-phosphate transporter (?)
7. Glycerol 3-phosphate + an electron-transfer quinone => Glycerone phosphate + electron-transfer quinol; catalyst: glycerol-3-phosphate dehydrogenase (SDP6); EC 1.1.5.3

Linked pathways
diacylglycerol and triacylglycerol biosynthesis via TG(16:0/20:1(13Z)/20:0)

Proteins
glycerol kinase (NHO1, Q9M8L4); acylhydrolase (DSEL, O49523); glycerol 3-phosphate transporter (?, Z0Z000); glycerol-3-phosphate dehydrogenase (SDP6, Q9SS48); diglyceride lipase (?, Z0Z000); triacylglycerol lipase (SDP1, Q9LZA6)

Metabolites
Adenosine diphosphate; Adenosine triphosphate; Arachidic acid; DG(16:0/20:1(13Z)/0:0); Glycerol; Glycerol 3-phosphate; Glycerone phosphate; Hydrogen Ion; MG(0:0/20:1(13Z)/0:0); MG(20:1(13Z)/0:0/0:0); Palmitic acid; Paullinic acid; TG(16:0/20:1(13Z)/20:0); Water; an electron-transfer quinone; electron-transfer quinol

Description
In higher plants, the primary seed storage reserve is triacylglycerol rather than carbohydrates. Thus, triacylglycerol degradation is an important pathway from which plants obtain energy for growth. First, triacylglycerol lipase, an enzyme localized to the oil body (storage vacuole) membrane, catalyzes the conversion of a triglyceride into a 1,2-diglyceride. Second, the predicted enzyme diglyceride lipase (coloured orange in the image) is theorized to catalyze the conversion of a 1,2-diglyceride iinto a 2-acylglycerol. Third, a 2-acylglycerol is spontaneously converted into a 1-monoglyceride. Fourth, acylhydrolase catalyzes the conversion of a 1-monoglyceride into glycerol. Fifth, glycerol kinase catalyzes the conversion of glycerol into glycerol 3-phosphate. Sixth, glycerol-3-phosphate dehydrogenase (coloured dark green in the image), localized to the mitochondrial inner membrane, catalyzes the conversion of glycerol 3-phosphate into glycerone phosphate.

References
PMID 22303259, PMID 21477884, PMID 14756771, PMID 12586344